Reactions with no subsystem in Homo sapiens
Subsystem of reconC (resendislab/Modeling_Heterogeneity_Cancer_Metabolism_MICOM), a genome-scale metabolic model of Homo sapiens. It holds 120 reactions and 21 genes.

1. EX_4mop_b
   4-methyl-2-oxopentanoate ->  (boundary)

2. EX_Lcystin_b
   L-cystine ->  (boundary)

3. EX_Rtotal_b
   fatty acid anion ->  (boundary)

4. EX_ac_b
   acetate ->  (boundary)

5. EX_acac_b
   acetoacetate ->  (boundary)

6. EX_acetone_b
   Acetone ->  (boundary)

7. EX_ach_b
   acetylcholine ->  (boundary)

8. EX_aicar_b
   5-amino-1-(5-phospho-D-ribosyl)imidazole-4-carboxamide(2-) ->  (boundary)

9. EX_akg_b
   2-oxoglutarate(2-) ->  (boundary)

10. EX_ala_L_b
   L-alanine <->  (boundary)

11. EX_arg_L_b
   L-argininium(1+) <->  (boundary)

12. EX_asn_L_b
   L-asparagine ->  (boundary)

13. EX_asp_L_b
   L-aspartate(1-) <->  (boundary)

14. EX_ca2_b
   calcium(2+) <->  (boundary)

15. EX_cbasp_b
   N-carbamoyl-L-aspartate(2-) ->  (boundary)

16. EX_chol_b
   choline <->  (boundary)

17. EX_chsterol_b
   cholesterol ->  (boundary)

18. EX_cl_b
   chloride <->  (boundary)

19. EX_co2_b
   CO2 ->  (boundary)

20. EX_cys_L_b
   L-cysteine <->  (boundary)

21. EX_datp_b
   dATP(4-) ->  (boundary)

22. EX_dctp_b
   dCTP ->  (boundary)

23. EX_dgtp_b
   dGTP ->  (boundary)

24. EX_dopa_b
   dopaminium(1+) ->  (boundary)

25. EX_dttp_b
   dTTP(4-) ->  (boundary)

26. EX_fol_b
   folic acid <->  (boundary)

27. EX_fum_b
   fumarate(2-) ->  (boundary)

28. EX_gal_b
   D-galactose <->  (boundary)

29. EX_gln_L_b
   L-glutamine ->  (boundary)

30. EX_glu_L_b
   L-glutamate(1-) <->  (boundary)

31. EX_gly_b
   glycine <->  (boundary)

32. EX_glyb_b
   glycine betaine ->  (boundary)

33. EX_glyc3p_b
   sn-glycerol 3-phosphate(2-) ->  (boundary)

34. EX_h2o2_b
   hydrogen peroxide ->  (boundary)

35. EX_h_b
   H+ ->  (boundary)

36. EX_hco3_b
   hydrogencarbonate ->  (boundary)

37. EX_his_L_b
   L-histidine <->  (boundary)

38. EX_ile_L_b
   L-isoleucine <->  (boundary)

39. EX_inost_b
   myo-inositol <->  (boundary)

40. EX_leu_L_b
   L-leucine <->  (boundary)

41. EX_lys_L_b
   L-lysinium(1+) <->  (boundary)

42. EX_met_L_b
   L-methionine <->  (boundary)

43. EX_mthgxl_b
   methylglyoxal ->  (boundary)

44. EX_na1_b
   sodium(1+) <->  (boundary)

45. EX_ncam_b
   nicotinamide <->  (boundary)

46. EX_nh4_b
   ammonium ->  (boundary)

47. EX_o2_b
   dioxygen <->  (boundary)

48. EX_ocdcea_b
   oleate ->  (boundary)

49. EX_orot_b
   orotate ->  (boundary)

50. EX_pe_hs_b
   phosphatidylethanolamine ->  (boundary)

51. EX_pglyc_hs_b
   phosphatidylglycerol(1-) ->  (boundary)

52. EX_phe_L_b
   L-phenylalanine <->  (boundary)

53. EX_pi_b
   phosphate <->  (boundary)

54. EX_pnto_R_b
   pantothenic acid <->  (boundary)

55. EX_ppa_b
   propionate ->  (boundary)

56. EX_pro_L_b
   L-proline ->  (boundary)

57. EX_pydxn_b
   pyridoxine <->  (boundary)

58. EX_pyr_b
   pyruvate <->  (boundary)

59. EX_ribflv_b
   riboflavin <->  (boundary)

60. EX_ser_L_b
   L-serine <->  (boundary)

61. EX_slfcys_b
   S-sulfo-L-cysteine ->  (boundary)

62. EX_so4_b
   sulfate <->  (boundary)

63. EX_spc_hs_b
   sphingosylphosphocholine acid ->  (boundary)

64. EX_succ_b
   succinate(2-) ->  (boundary)

65. EX_taur_b
   taurine ->  (boundary)

66. EX_thm_b
   thiamine(1+) <->  (boundary)

67. EX_thr_L_b
   L-threonine <->  (boundary)

68. EX_tmndnc_b
   all-cis-5,8,11,14,17-icosapentaenoate ->  (boundary)

69. EX_trp_L_b
   L-tryptophan <->  (boundary)

70. EX_tyr_L_b
   L-tyrosine <->  (boundary)

71. EX_utp_b
   UTP(4-) ->  (boundary)

72. EX_val_L_b
   L-valine <->  (boundary)

73. EX_vitd3_b
   calciol ->  (boundary)

74. EX_xmp_b
   5'-xanthylate(2-) ->  (boundary)

75. R group phosphotase 3
   ATP(4-) + coenzyme A(4-) + fatty acid anion + 4 H+ -> AMP(2-) + diphosphate(3-) + fatty acyl-CoA  (cytoplasm)

76. Propinol adenylate:CoA ligase (AMP-forming) Propanoate metabolism EC:6.2.1.17 EC:6.2.1.1
   coenzyme A(4-) + Propinol adenylate <-> 2 H+ + AMP(2-) + propionyl-CoA(4-)  (cytoplasm)
   Genes: ACSS2 or ACSS1 or ACSS3
   Evidence: PMID 10843999, 1924964, 2009071, 2884217, 7341659

77. Propanoate:CoA ligase (AMP-forming) Propanoate metabolism EC:6.2.1.1 EC:6.2.1.17
   2 H+ + ATP(4-) + propionate -> diphosphate(3-) + Propinol adenylate  (mitochondrion)
   Genes: ACSS2 or ACSS1 or ACSS3
   Evidence: PMID 10843999, 1924964, 2009071, 2884217, 7341659

78. Propinol adenylate:CoA ligase (AMP-forming) Propanoate metabolism EC:6.2.1.17
   coenzyme A(4-) + Propinol adenylate <-> 2 H+ + propionyl-CoA(4-) + AMP(2-)  (mitochondrion)
   Genes: ACSS2 or ACSS1 or ACSS3
   Evidence: PMID 10843999, 1924964, 2009071, 2884217, 7341659

79. Propanoyl-CoA:(acceptor) 2,3-oxidoreductase beta-Alanine metabolism EC:1.3.3.6 EC:1.3.99.3
   propionyl-CoA(4-) + coenzyme Q10 -> ubiquinol-10 + acryloyl-CoA(4-)  (mitochondrion)
   Evidence: PMID 10502673, 3597357, 4062874

80. Fumarate transport
   fumarate(2-) [extracellular space] <-> fumarate(2-) [cytoplasm]

81. Xanthosine 5-phosphate transport
   5'-xanthylate(2-) [extracellular space] <-> 5'-xanthylate(2-) [cytoplasm]

82. DNA component of biomass
   0.941643 dATP(4-) [nucleus] + 0.674429 dCTP [nucleus] + 0.707 dGTP [nucleus] + 0.935071 dTTP(4-) [nucleus] -> DNA component of biomass [cytoplasm]
   Evidence: PMID 23455439

83. Generic human biomass reaction
   0.706 protein component of biomass + 0.014 DNA component of biomass + 0.058 RNA component of biomass + 0.071 carbohydrate component of biomass + 0.097 lipid component of biomass + 0.054 other component of biomass -> Biomass: total  (cytoplasm)
   Evidence: PMID 23455439

84. RNA component of biomass
   0.925862 ATP(4-) + 0.673034 CTP(4-) + 0.622707 GTP(4-) + 0.921483 UTP(4-) -> RNA component of biomass  (cytoplasm)
   Evidence: PMID 23455439

85. carbohydrate component of biomass
   3.87592 D-glucopyranose 6-phosphate(2-) -> carbohydrate component of biomass  (cytoplasm)
   Evidence: PMID 23455439

86. lipid component of biomass
   0.21032 cholesterol + 0.120186 cardiolipin + 0.240361 1-phosphatidyl-1D-myo-inositol(1-) + 1.59237 phosphatidylcholine + 0.570866 phosphatidylethanolamine + 0.0300412 phosphatidylglycerol(1-) + 0.180268 sphingomyelin d18:1(1+) + 0.0600928 phosphatidyl-L-serine(1-) -> lipid component of biomass  (cytoplasm)
   Evidence: PMID 23455439

87. acetate transport by SMCT1
   sodium(1+) [extracellular space] + acetate [extracellular space] <-> sodium(1+) [cytoplasm] + acetate [cytoplasm]
   Genes: SLC5A8
   Evidence: PMID 14966140, 24653705
   Note: Na coupled transport of pyruvate, lactate, and short chain fatty acids, i.e., acetate, propionate, and butyrate mediated by SMCT1

88. Acetate:CoA ligase (AMP-forming) Pyruvate metabolism EC:6.2.1.1
   ATP(4-) + H+ + acetate -> diphosphate(3-) + 5'-acetylphosphoadenosine  (cytoplasm)
   Genes: ACSS2 or ACSS1
   Evidence: PMID 10843999, 14086739, 238571, 2901103

89. Acetyl adenylate:CoA ligase (AMP-forming) Pyruvate metabolism EC:6.2.1.1
   coenzyme A(4-) + 5'-acetylphosphoadenosine -> H+ + AMP(2-) + acetyl-CoA(4-)  (cytoplasm)
   Genes: ACSS2
   Evidence: PMID 10843999, 14086739, 238571, 2901103

90. betaine transport by BGT
   sodium(1+) [extracellular space] + chloride [extracellular space] + glycine betaine [extracellular space] <-> sodium(1+) [cytoplasm] + chloride [cytoplasm] + glycine betaine [cytoplasm]
   Genes: SLC6A12
   Evidence: PMID 12839828, 1370453, 15321791, 24653705, 8872956
   Note: "BGT1 is a betaine/GABA transporter that protects cells in the hypertonic inner medulla by mediating basolateral betaine uptake and accumulation. BGT1 also transports ?-aminobutyric acid (GABA) (30) and, in fact, has a higher affinity for GABA than betaine. Expression in oocytes indicates that the BGT-1 protein has both betaine and GABA transport activities that are Cl(-)- as well as Na(+)-dependent and functionally similar to betaine and GABA transport in MDCK cells. Betaine and GABA transport were both Na+- and Cl dependent."

91. chloride transport by CFTR
   chloride [cytoplasm] <-> chloride [extracellular space]
   Genes: CFTR
   Evidence: PMID 16113406, 17021796, 23378596, 24653705
   Note: "The molecular details of the allosteric transitions are not well understood but there is no convincing evidence that ATP hydrolysis serves as an energy source for gating. Rather structural coupling better describes the relationship between ligand binding and transition to the open-state configuration than the involvement of any chemical transformation including ATP hydrolysis. Functionally, the membrane translocation process it mediates, the passive bidirectional diffusion of small inorganic anions. Phosphorylation of the R domain enhances its interaction with other domains, particularly thos

92. alanine transport by B0AT3
   sodium(1+) [extracellular space] + L-alanine [extracellular space] + chloride [extracellular space] -> sodium(1+) [cytoplasm] + L-alanine [cytoplasm] + chloride [cytoplasm]
   Genes: SLC6A18 and CLTRN
   Evidence: PMID 15804236, 18400692, 19472175, 19478081, 24653705
   Note: We show in this study that the product of Slc6a18 called XT2 is a Na+- and Cl dependent neutral amino acid transporter and displays, compared with B0AT1, a lower K0.5 and a different substrate selectivity. Because of its broad transport selectivity for neutral amino acids, we suggest that it be renamed B0AT3. Exclusive to kidney, responsible for re-absorption of neutral amino acids (gly, ala, val, leu, ile, met, ser, cys, asn, gln, phe, tyr, trp, arg, glu).

93. protein component of biomass
   0.71619 L-alanine + 0.508867 L-argininium(1+) + 0.395779 L-asparagine + 0.499448 L-aspartate(1-) + 0.0659646 L-cysteine + 0.461756 L-glutamine + 0.546558 L-glutamate(1-) + 0.7633 glycine + 0.179051 L-histidine + 0.405212 L-isoleucine + 0.77272 L-leucine + 0.838683 L-lysinium(1+) + 0.216742 L-methionine + 0.367521 L-phenylalanine + 0.584249 L-proline + 0.555992 L-serine + 0.442904 L-threonine + 0.018847 L-tryptophan + 0.226161 L-tyrosine + 0.499448 L-valine + 29.2504 ATP(4-) + 29.2504 H2O -> protein component of biomass + 29.2504 ADP(3-) + 29.2504 phosphate + 29.2504 H+  (cytoplasm)
   Evidence: PMID 23455439

94. phosphoribosylaminoimidazole carboxylase / phosphoribosylaminoimidazolesuccinocarboxamide synthase
   CO2 + 5-amino-1-(5-phosphonato-D-ribosyl)imidazol-3-ium + ATP(4-) + L-aspartate(1-) <-> 2 H+ + ADP(3-) + phosphate + SAICAR(4-)  (cytoplasm)
   Genes: PAICS

95. cysteine transport by SNAT4
   sodium(1+) [extracellular space] + L-cysteine [extracellular space] <-> sodium(1+) [cytoplasm] + L-cysteine [cytoplasm]
   Genes: SLC38A4
   Evidence: PMID 12845534, 16148032, 16621896, 18195088, 19015196, 20304764, 24653705
   Note: Symport (Na+ dependant) transport

96. folate transport by OAT1
   sodium(1+) [extracellular space] + folic acid [extracellular space] + 2-oxoglutarate(2-) [cytoplasm] <-> sodium(1+) [cytoplasm] + folic acid [cytoplasm] + 2-oxoglutarate(2-) [extracellular space]
   Genes: SLC22A6
   Evidence: PMID 11826280, 12852262, 15039295, 24653705
   Note: OAT1 plays a major role in the renal secretion of preferentially hydrophilic organic anions such as endogenous metabolites, xenobiotics, and drugs. Located on the basolateral side of the proximal tubule cells, it mediates the uptake of these compounds into the cells against a negative membrane potential and in exchange for the Krebs cycle intermediate a-ketoglutarate. OAT1 shows affinity for folic acid. OAT1 mediates sodium dependant tertiary active transport (PMID: 11826280).

97. folate transport by OATS
   folic acid [extracellular space] + sulfate [cytoplasm] <-> folic acid [cytoplasm] + sulfate [extracellular space]
   Genes: SLC22A7 or SLC22A8 or SLC22A11
   Evidence: PMID 12852262, 11826280, 21568705, 24653705
   Note: OAT2, 3 & 4 differ from OAT1 in their counter ion (possible candidiates are glutathione or sulphate) and are sodium independant. OATs have affinity for folate, comparable to reduced folate carrier in live and kidney, also cancer cells (PMID: 12852262).

98. folate transport by OATP
   folic acid [extracellular space] + hydrogencarbonate [cytoplasm] <-> folic acid [cytoplasm] + hydrogencarbonate [extracellular space]
   Genes: SLCO1A2 or SLCO1B1
   Evidence: PMID 9334206, 14576850, 21568705, 24653705
   Note: precise transport mechanism of human OATPs have not been elucidated, although, in rats bicarbonate exchange has been shown in vitro experiments (PMID: 9334206), however, suggested to be organic anion antiporter, with bicarbonate and statins (Russel, F. G. M. (2010). Transporters: Importance in Drug Absorption, Distribution, and Removal, Enzyme- and Transporter-Based Drug-Drug Interactions. K. S. Pang, A. D. Rodrigues and R. M. Peter, Springer New York: 27-49.).

99. uptake of pravastatin by enterocytes
   hydrogencarbonate [cytoplasm] + pravastatin [extracellular space] <-> hydrogencarbonate [extracellular space] + pravastatin [cytoplasm]
   Genes: SLCO2B1
   Evidence: PMID 12724351, 25345908
   Note: The present study clarified by immunohistochemical analysis that in human small intestine, OATP-B is localized at the apical membrane of enterocytes. These observations strongly suggested that OATP-B is involved in the intestinal apical membrane transport of pravastatin. The Km value of pravastatin uptake by the membrane vesicles at pH 5.5 (15.2 mM) (Tamai et al., 1995a) was similar to IC50 value of pravastatin for the uptake of estrone-3-sulfate by OATP-B.

100. uptake of pravastatin by enterocytes via proton coupled mechanism
   H+ [extracellular space] + pravastatin [extracellular space] <-> H+ [cytoplasm] + pravastatin [cytoplasm]
   Evidence: PMID 11192473, 1680649, 25345908
   Note: a fraction of the intact drug passes through the small intestine at the proximal region, probably via a proton soupled carrier mediated transport, identity of the transport protein remains unknown.

101. isoleucine transport by B0AT2
   sodium(1+) [extracellular space] + L-isoleucine [extracellular space] <-> sodium(1+) [cytoplasm] + L-isoleucine [cytoplasm]
   Evidence: PMID 16540203, 21521612, 21568940, 24653705
   Note: B0AT2 transports large neutral amino acids and proline in symport with 1Na+ and is only weakly chloride-dependent. Mediates symport mechanism, associated with major depression. Substrates include proline, leucine, valine, isoleucine, methionine.

102. leucine transport by B0AT2
   sodium(1+) [extracellular space] + L-leucine [extracellular space] <-> sodium(1+) [cytoplasm] + L-leucine [cytoplasm]
   Evidence: PMID 16540203, 21521612, 21568940, 24653705
   Note: B0AT2 transports large neutral amino acids and proline in symport with 1Na+ and is only weakly chloride-dependent. Mediates symport mechanism, associated with major depression. Substrates include proline, leucine, valine, isoleucine, methionine.

103. methionine transport by B0AT2
   sodium(1+) [extracellular space] + L-methionine [extracellular space] <-> sodium(1+) [cytoplasm] + L-methionine [cytoplasm]
   Genes: SLC38A4
   Evidence: PMID 12845534, 16148032, 16540203, 16621896, 18195088, 19015196, 20304764, 21521612, 21568940, 24653705
   Note: B0AT2 transports large neutral amino acids and proline in symport with 1Na+ and is only weakly chloride-dependent. Mediates symport mechanism, associated with major depression. Substrates include proline, leucine, valine, isoleucine, methionine. Symport (Na+ dependant) transport

104. propionate transport by SMCT1
   sodium(1+) [extracellular space] + propionate [extracellular space] <-> sodium(1+) [cytoplasm] + propionate [cytoplasm]
   Genes: SLC5A8
   Evidence: PMID 14966140, 24653705
   Note: Na coupled transport of pyruvate, lactate, and short chain fatty acids, i.e., acetate, propionate, and butyrate mediated by SMCT1

105. proline transport by B0AT2
   sodium(1+) [extracellular space] + L-proline [extracellular space] <-> sodium(1+) [cytoplasm] + L-proline [cytoplasm]
   Evidence: PMID 16540203, 21521612, 21568940, 24653705
   Note: B0AT2 transports large neutral amino acids and proline in symport with 1Na+ and is only weakly chloride-dependent. Mediates symport mechanism, associated with major depression. Substrates include proline, leucine, valine, isoleucine, methionine.

106. puryvate transport by SMCT1
   sodium(1+) [extracellular space] + pyruvate [extracellular space] <-> sodium(1+) [cytoplasm] + pyruvate [cytoplasm]
   Genes: SLC5A8
   Evidence: PMID 14966140, 24653705
   Note: Na coupled transport of pyruvate, lactate, and short chain fatty acids, i.e., acetate, propionate, and butyrate mediated by SMCT1

107. valine transport by B0AT2
   sodium(1+) [extracellular space] + L-valine [extracellular space] <-> sodium(1+) [cytoplasm] + L-valine [cytoplasm]
   Evidence: PMID 16540203, 21521612, 21568940, 24653705
   Note: B0AT2 transports large neutral amino acids and proline in symport with 1Na+ and is only weakly chloride-dependent. Mediates symport mechanism, associated with major depression. Substrates include proline, leucine, valine, isoleucine, methionine.

108. Propanoate:CoA ligase (AMP-forming) Propanoate metabolism EC:6.2.1.1 EC:6.2.1.17
   ATP(4-) + 2 H+ + propionate -> diphosphate(3-) + Propinol adenylate  (cytoplasm)
   Genes: ACSS2 or ACSS1 or ACSS3
   Evidence: PMID 10843999, 1924964, 2009071, 2884217, 7341659

109. arginine transport by B0AT3
   sodium(1+) [extracellular space] + chloride [extracellular space] + L-argininium(1+) [extracellular space] -> sodium(1+) [cytoplasm] + chloride [cytoplasm] + L-argininium(1+) [cytoplasm]
   Genes: SLC6A18 and CLTRN
   Evidence: PMID 15804236, 18400692, 19472175, 19478081, 24653705
   Note: We show in this study that the product of Slc6a18 called XT2 is a Na+- and Cl dependent neutral amino acid transporter and displays, compared with B0AT1, a lower K0.5 and a different substrate selectivity. Because of its broad transport selectivity for neutral amino acids, we suggest that it be renamed B0AT3. Exclusive to kidney, responsible for re-absorption of neutral amino acids (gly, ala, val, leu, ile, met, ser, cys, asn, gln, phe, tyr, trp, arg, glu).

110. glutamate transport by B0AT3
   sodium(1+) [extracellular space] + chloride [extracellular space] + L-glutamate(1-) [extracellular space] -> sodium(1+) [cytoplasm] + chloride [cytoplasm] + L-glutamate(1-) [cytoplasm]
   Genes: SLC6A18 and CLTRN
   Evidence: PMID 15804236, 18400692, 19472175, 19478081, 24653705
   Note: We show in this study that the product of Slc6a18 called XT2 is a Na+- and Cl dependent neutral amino acid transporter and displays, compared with B0AT1, a lower K0.5 and a different substrate selectivity. Because of its broad transport selectivity for neutral amino acids, we suggest that it be renamed B0AT3. Exclusive to kidney, responsible for re-absorption of neutral amino acids (gly, ala, val, leu, ile, met, ser, cys, asn, gln, phe, tyr, trp, arg, glu).

111. iso-leucine transport by B0AT3
   sodium(1+) [extracellular space] + chloride [extracellular space] + L-isoleucine [extracellular space] -> sodium(1+) [cytoplasm] + chloride [cytoplasm] + L-isoleucine [cytoplasm]
   Genes: SLC6A18 and CLTRN
   Evidence: PMID 15804236, 18400692, 19472175, 19478081, 24653705
   Note: We show in this study that the product of Slc6a18 called XT2 is a Na+- and Cl dependent neutral amino acid transporter and displays, compared with B0AT1, a lower K0.5 and a different substrate selectivity. Because of its broad transport selectivity for neutral amino acids, we suggest that it be renamed B0AT3. Exclusive to kidney, responsible for re-absorption of neutral amino acids (gly, ala, val, leu, ile, met, ser, cys, asn, gln, phe, tyr, trp, arg, glu).

112. leucine transport by B0AT3
   sodium(1+) [extracellular space] + chloride [extracellular space] + L-leucine [extracellular space] -> sodium(1+) [cytoplasm] + chloride [cytoplasm] + L-leucine [cytoplasm]
   Genes: SLC6A18 and CLTRN
   Evidence: PMID 15804236, 18400692, 19472175, 19478081, 24653705
   Note: We show in this study that the product of Slc6a18 called XT2 is a Na+- and Cl dependent neutral amino acid transporter and displays, compared with B0AT1, a lower K0.5 and a different substrate selectivity. Because of its broad transport selectivity for neutral amino acids, we suggest that it be renamed B0AT3. Exclusive to kidney, responsible for re-absorption of neutral amino acids (gly, ala, val, leu, ile, met, ser, cys, asn, gln, phe, tyr, trp, arg, glu).

113. methionine transport by B0AT3
   sodium(1+) [extracellular space] + chloride [extracellular space] + L-methionine [extracellular space] -> sodium(1+) [cytoplasm] + chloride [cytoplasm] + L-methionine [cytoplasm]
   Genes: SLC6A18 and CLTRN
   Evidence: PMID 15804236, 18400692, 19472175, 19478081, 24653705
   Note: We show in this study that the product of Slc6a18 called XT2 is a Na+- and Cl dependent neutral amino acid transporter and displays, compared with B0AT1, a lower K0.5 and a different substrate selectivity. Because of its broad transport selectivity for neutral amino acids, we suggest that it be renamed B0AT3. Exclusive to kidney, responsible for re-absorption of neutral amino acids (gly, ala, val, leu, ile, met, ser, cys, asn, gln, phe, tyr, trp, arg, glu).

114. phenylalanine transport by B0AT3
   sodium(1+) [extracellular space] + chloride [extracellular space] + L-phenylalanine [extracellular space] -> sodium(1+) [cytoplasm] + chloride [cytoplasm] + L-phenylalanine [cytoplasm]
   Genes: SLC6A18 and CLTRN
   Evidence: PMID 15804236, 18400692, 19472175, 19478081, 24653705
   Note: We show in this study that the product of Slc6a18 called XT2 is a Na+- and Cl dependent neutral amino acid transporter and displays, compared with B0AT1, a lower K0.5 and a different substrate selectivity. Because of its broad transport selectivity for neutral amino acids, we suggest that it be renamed B0AT3. Exclusive to kidney, responsible for re-absorption of neutral amino acids (gly, ala, val, leu, ile, met, ser, cys, asn, gln, phe, tyr, trp, arg, glu).

115. serine transport by B0AT3
   sodium(1+) [extracellular space] + chloride [extracellular space] + L-serine [extracellular space] -> sodium(1+) [cytoplasm] + chloride [cytoplasm] + L-serine [cytoplasm]
   Genes: SLC6A18 and CLTRN
   Evidence: PMID 15804236, 18400692, 19472175, 19478081, 24653705
   Note: We show in this study that the product of Slc6a18 called XT2 is a Na+- and Cl dependent neutral amino acid transporter and displays, compared with B0AT1, a lower K0.5 and a different substrate selectivity. Because of its broad transport selectivity for neutral amino acids, we suggest that it be renamed B0AT3. Exclusive to kidney, responsible for re-absorption of neutral amino acids (gly, ala, val, leu, ile, met, ser, cys, asn, gln, phe, tyr, trp, arg, glu).

116. tyrptophan transport by B0AT3
   sodium(1+) [extracellular space] + chloride [extracellular space] + L-tryptophan [extracellular space] -> sodium(1+) [cytoplasm] + chloride [cytoplasm] + L-tryptophan [cytoplasm]
   Genes: SLC6A18 and CLTRN
   Evidence: PMID 15804236, 18400692, 19472175, 19478081, 24653705
   Note: We show in this study that the product of Slc6a18 called XT2 is a Na+- and Cl dependent neutral amino acid transporter and displays, compared with B0AT1, a lower K0.5 and a different substrate selectivity. Because of its broad transport selectivity for neutral amino acids, we suggest that it be renamed B0AT3. Exclusive to kidney, responsible for re-absorption of neutral amino acids (gly, ala, val, leu, ile, met, ser, cys, asn, gln, phe, tyr, trp, arg, glu).

117. tyrosine transport by B0AT3
   sodium(1+) [extracellular space] + chloride [extracellular space] + L-tyrosine [extracellular space] -> sodium(1+) [cytoplasm] + chloride [cytoplasm] + L-tyrosine [cytoplasm]
   Genes: SLC6A18 and CLTRN
   Evidence: PMID 15804236, 18400692, 19472175, 19478081, 24653705
   Note: We show in this study that the product of Slc6a18 called XT2 is a Na+- and Cl dependent neutral amino acid transporter and displays, compared with B0AT1, a lower K0.5 and a different substrate selectivity. Because of its broad transport selectivity for neutral amino acids, we suggest that it be renamed B0AT3. Exclusive to kidney, responsible for re-absorption of neutral amino acids (gly, ala, val, leu, ile, met, ser, cys, asn, gln, phe, tyr, trp, arg, glu).

118. valine transport by B0AT3
   sodium(1+) [extracellular space] + chloride [extracellular space] + L-valine [extracellular space] -> sodium(1+) [cytoplasm] + chloride [cytoplasm] + L-valine [cytoplasm]
   Genes: SLC6A18 and CLTRN
   Evidence: PMID 15804236, 18400692, 19472175, 19478081, 24653705
   Note: We show in this study that the product of Slc6a18 called XT2 is a Na+- and Cl dependent neutral amino acid transporter and displays, compared with B0AT1, a lower K0.5 and a different substrate selectivity. Because of its broad transport selectivity for neutral amino acids, we suggest that it be renamed B0AT3. Exclusive to kidney, responsible for re-absorption of neutral amino acids (gly, ala, val, leu, ile, met, ser, cys, asn, gln, phe, tyr, trp, arg, glu).

119. EC:2.3.1.26
   cholesterol + gamma-linolenoyl-CoA(4-) -> coenzyme A(4-) + Cholesterol-ester-ala  (endoplasmic reticulum)
   Genes: SOAT1 or SOAT2
   Evidence: PMID 2760547, 7822296, 9242919

120. EC:3.1.1.13
   H2O + Cholesterol-ester-ala -> H+ + cholesterol + alpha-linolenate  (endoplasmic reticulum)
   Genes: CEL or LIPA
   Evidence: PMID 11230747, 8112342